Pathway: Phosphotransferase system (PTS) - Pseudarthrobacter sp. NIBRBAC000502770
KEGG pathway psnb02060
Organism: Pseudarthrobacter sp. NIBRBAC000502770 (Prokaryotes > Bacteria > Actinomycetota > Pseudarthrobacter)
Projected from a reference pathway through KEGG orthologs, so not all of it need apply to this organism.
Only part of this genome's gene assignments is listed here.
Class: Environmental Information Processing > Membrane transport

[Genes]
ptsP (NIBR502770_17190): phosphoenolpyruvate-protein phosphotransferase (PTS system enzyme I) [K08483; EC 2.7.3.9]
